Roseburia hominis A2-183 (liaochen1988/DFdynamics): Citric Acid Cycle
Organism: Roseburia hominis
6 reactions and 7 genes.
The model file names no subsystems; reactions are grouped by the subsystem or pathway that their identifiers have in BiGG, VMH, KEGG or MetaCyc, so a group may be only a fragment of its pathway.

- Fumarate + Menaquinol 8 -> Menaquinone 8 + Succinate in the cytoplasm. fumarate reductase (EC 1.3.99.1), no gene assigned.
- 2-Demethylmenaquinol 8 + Fumarate -> 2-Demethylmenaquinone 8 + Succinate in the cytoplasm. fumarate reductase (EC 1.3.99.1), no gene assigned.
- Fumarate + Water <-> (S)-malate(2-) in the cytoplasm. Fumarase (EC 4.2.1.2), encoded by 585394.18.peg.14 or 585394.18.peg.15.
- Isocitrate + Nicotinamide adenine dinucleotide phosphate -> 2-Oxoglutarate + carbon dioxide + Nicotinamide adenine dinucleotide phosphate - reduced in the cytoplasm. Isocitrate Dehydrogenase (NADP) (EC 1.1.1.42), encoded by 585394.18.peg.1586.
- Citrate + Coenzyme A + proton <-> Acetyl-CoA + Water + Oxaloacetate in the cytoplasm. Oxaloacetate synthase, reversible (EC 2.3.3.1, 2.3.3.3, 4.1.3.7), encoded by 585394.18.peg.1609 or 585394.18.peg.2758 or 585394.18.peg.3054.
- ATP + Oxaloacetate <-> ADP + carbon dioxide + Phosphoenolpyruvate in the cytoplasm. phosphoenolpyruvate carboxykinase (EC 4.1.1.49), encoded by 585394.18.peg.2048.

Genes: 585394.18.peg.14, 585394.18.peg.15, 585394.18.peg.1586, 585394.18.peg.1609, 585394.18.peg.2758, 585394.18.peg.3054, 585394.18.peg.2048